One subsystem of Generated by homology with MetaCyc database (JunGeng/Microbiota-D3), a genome-scale metabolic model of Granulicatella elegans ATCC 700633: 5 reactions and 4 genes.

reaction | equation | compartment | EC | gene rule | PMID
thiamin amidohydrolase;thiaminase II | thiamine + H2O -> 4-amino-2-methyl-5-pyrimidinemethanol + H+ + 5-(2-hydroxyethyl)-4-methylthiazole | system | 3.5.99.2 | WP_006702745.1 | -
HMP kinase;4-amino-2-methyl-5-hydroxymethylpyrimidine kinase;hydroxymethylpyrimidine (HMP) kinase | ATP + 4-amino-2-methyl-5-pyrimidinemethanol -> ADP + 4-amino-2-methyl-5-(phosphooxymethyl)pyrimidine + H+ | system | 2.7.1.49 | WP_006702741.1 or WP_006702742.1 | -
4-amino-2-methyl-5-phosphomethylpyrimidine kinase;HMP-P kinase;4-amino-2-methyl-5-hydroxymethylpyrimidine phosphate kinase;hydroxymethylpyrimidine phosphate (HMP-P) kinase | 4-amino-2-methyl-5-(phosphooxymethyl)pyrimidine + ATP -> ADP + 4-amino-2-methyl-5-(diphosphooxymethyl)pyrimidine | system | 2.7.4.7 | WP_006702741.1 or WP_006702742.1 | -
TMP diphosphorylase;thiamine-phosphate diphosphorylase;thiamine monophosphate pyrophosphorylase;thiamine phosphate synthase | 4-amino-2-methyl-5-(diphosphooxymethyl)pyrimidine + H+ + 4-methyl-5-(2-phosphooxyethyl)thiazole -> diphosphate + thiamine phosphate | system | 2.5.1.3 | WP_006702742.1 | -
hydroxyethylthiazole kinase | ATP + 5-(2-hydroxyethyl)-4-methylthiazole -> ADP + H+ + 4-methyl-5-(2-phosphooxyethyl)thiazole | system | 2.7.1.50 | WP_020991340.1 | -

Subsystem: thiamine salvage IV (yeast)